AGORA2 Streptococcus agalactiae A909: Glycine, serine, alanine, and threonine metabolism
Organism: Streptococcus agalactiae A909
15 reactions and 16 genes.

1. aspartate kinase, irreversible
   L-aspartate + ATP -> 4-Phospho-L-aspartate + ADP  (cytosol)
   Genes: 205921.4.341.peg

2. aspartate-semialdehyde dehydrogenase, EC 1.2.1.11
   L-Aspartate 4-semialdehyde + NADP+ + phosphate <-> 4-Phospho-L-aspartate + H+ + NADPH  (cytosol)
   Genes: 205921.4.1084_2.peg

3. choline dehydrogenase, EC 1.1.1.-, 1.1.1.1
   Choline + NAD+ -> betaine aldehyde + H+ + NADH  (cytosol)
   Genes: g.352.peg.1736 or g.352.peg.1590 or g.352.peg.1601 or g.352.peg.1629

4. glycine cleavage complex, EC 2.1.2.10
   S-Aminomethyldihydrolipoylprotein + 5,6,7,8-Tetrahydrofolate -> Dihydrolipolprotein + 5,10-Methylenetetrahydrofolate + Ammonium  (cytosol)
   Genes: g.352.peg.1412

5. Glycine Hydroxymethyltransferase, Reversible, EC 2.1.2.1
   L-serine + 5,6,7,8-Tetrahydrofolate <-> Glycine + H2O + 5,10-Methylenetetrahydrofolate  (cytosol)
   Genes: 205921.4.1103.peg

6. glycerate dehydrogenase, EC 1.1.1.29
   H+ + 3-hydroxypyruvate + NADH <-> D-glycerate + NAD+  (cytosol)
   Genes: g.352.peg.198 or g.352.peg.198 or g.352.peg.198

7. Glycerate dehydrogenase (NADP), EC 1.1.1.79, 1.1.1.81
   H+ + 3-hydroxypyruvate + NADPH <-> D-glycerate + NADP+  (cytosol)
   Genes: g.352.peg.198 or g.352.peg.198

8. homoserine dehydrogenase (NADH), EC 1.1.1.3
   L-homoserine + NAD+ <-> L-Aspartate 4-semialdehyde + H+ + NADH  (cytosol)
   Genes: 205921.4.1148.peg

9. homoserine dehydrogenase (NADPH), EC 1.1.1.3
   L-homoserine + NADP+ <-> L-Aspartate 4-semialdehyde + H+ + NADPH  (cytosol)
   Genes: 205921.4.1148.peg

10. homoserine kinase, EC 2.7.1.39
   ATP + L-homoserine -> ADP + H+ + O-phosphonato-L-homoserine(2-)  (cytosol)
   Genes: 205921.4.1147_6.peg

11. Threonine Synthase, EC 4.2.3.1
   H2O + O-phosphonato-L-homoserine(2-) -> phosphate + L-threonine  (cytosol)
   Genes: 205921.4.54.peg

12. Threonine aldolase
   L-threonine -> Acetaldehyde + Glycine  (cytosol)
   Genes: 205921.4.1745.peg

13. L-Threonine Deaminase, EC 4.3.1.19
   L-threonine -> 2-Oxobutanoate + Ammonium  (cytosol)

14. Phosphoserine Transaminase, EC 2.6.1.52
   3-phosphonatooxypyruvate(3-) + L-glutamate -> 2-Oxoglutarate + O-Phospho-L-serine  (cytosol)
   Genes: 205921.4.1544_2.peg or 205921.4.1545_2.peg

15. Phosphoserine Phosphatase (L-Serine), EC 3.1.3.3
   H2O + O-Phospho-L-serine -> phosphate + L-serine  (cytosol)
   Genes: 205921.4.642_4.peg

Genes: 205921.4.1084_2.peg, 205921.4.341.peg, g.352.peg.1736, g.352.peg.1590, g.352.peg.1601, g.352.peg.1629, g.352.peg.1412, 205921.4.1103.peg, g.352.peg.198, 205921.4.1148.peg, 205921.4.1147_6.peg, 205921.4.1544_2.peg, 205921.4.1545_2.peg, 205921.4.642_4.peg, 205921.4.1745.peg, 205921.4.54.peg